One subsystem of KBase model GCF_000260985.3, a genome-scale metabolic model of Methylophaga nitratireducenticrescens: 33 reactions and 27 genes.
The model file names no subsystems; reactions are grouped by the subsystem or pathway that their identifiers have in BiGG, VMH, KEGG or MetaCyc, so a group may be only a fragment of its pathway.

1. ATP:CMP phosphotransferase, EC 2.7.4.14, 2.7.4.25
   ATP + CMP + H+ <-> ADP + CDP  (cytosol)
   Genes: Q7A_RS06460

2. 2'-Deoxycytidine diphosphate:oxidized-thioredoxin 2'-oxidoreductase, EC 1.17.4.1
   CDP + trdrd -> H2O + dCDP + trdox  (cytosol)
   Genes: Q7A_RS09010 or Q7A_RS09015

3. ATP:dCDP phosphotransferase, EC 2.7.4.6
   ATP + dCDP <-> ADP + dCTP  (cytosol)
   Genes: Q7A_RS12465

4. dCTP aminohydrolase, EC 3.5.4.13
   H2O + H+ + dCTP -> NH3 + dUTP  (cytosol)
   Genes: Q7A_RS07790

5. ATP:dUDP phosphotransferase, EC 2.7.4.6
   ATP + dUDP <-> ADP + dUTP  (cytosol)
   Genes: Q7A_RS12465

6. dUTP nucleotidohydrolase, EC 3.6.1.19, 3.6.1.23
   H2O + dUTP -> PPi + 2 H+ + dUMP  (cytosol)
   Genes: Q7A_RS11755

7. 2'-Deoxyuridine 5'-monophosphate phosphohydrolase, EC 3.1.3.5
   H2O + dUMP -> Phosphate + Deoxyuridine  (cytosol)
   Genes: Q7A_RS09830 or Q7A_RS04325

8. 5,10-Methylenetetrahydrofolate:dUMP C-methyltransferase, EC 2.1.1.45
   5-10-Methylenetetrahydrofolate + dUMP -> dTMP + Dihydrofolate  (cytosol)
   Genes: Q7A_RS00505

9. Thymidylate 5'-phosphohydrolase, EC 3.1.3.35, 3.1.3.5
   H2O + dTMP -> Phosphate + Thymidine  (cytosol)
   Genes: Q7A_RS09830

10. ATP:dTMP phosphotransferase, EC 2.7.4.12, 2.7.4.13, 2.7.4.9
   ATP + H+ + dTMP <-> ADP + dTDP  (cytosol)
   Genes: Q7A_RS09730

11. ATP:dTDP phosphotransferase, EC 2.7.4.6
   ATP + dTDP <-> ADP + TTP  (cytosol)
   Genes: Q7A_RS12465

12. ATP:dCMP phosphotransferase, EC 2.7.4.14, 2.7.4.25
   ATP + H+ + dCMP <-> ADP + dCDP  (cytosol)
   Genes: Q7A_RS06460

13. NADPH:oxidized-thioredoxin oxidoreductase, EC 1.6.4.5, 1.8.1.9
   NADPH + H+ + trdox <-> NADP + trdrd  (cytosol)
   Genes: Q7A_RS03110

14. 2'-Deoxyuridine 5'-triphosphate:oxydized-thioredoxin 2'-oxidoreductase, EC 1.17.4.2
   CTP + trdrd -> H2O + dCTP + trdox  (cytosol)
   Genes: Q7A_RS02145

15. 2'-Deoxyuridine 5'-triphosphate:oxydized-thioredoxin 2'-oxidoreductase, EC 1.17.4.2
   UTP + trdrd -> H2O + dUTP + trdox  (cytosol)
   Genes: Q7A_RS02145

16. 2'-Deoxyuridine 5'-diphosphate:oxidized-thioredoxin 2'-oxidoreductase, EC 1.17.4.1
   UDP + trdrd -> H2O + dUDP + trdox  (cytosol)
   Genes: Q7A_RS09010 or Q7A_RS09015

17. ATP:CDP phosphotransferase, EC 2.7.4.6
   ATP + CDP <-> ADP + CTP  (cytosol)
   Genes: Q7A_RS12465

18. UTP:ammonia ligase(ADP-forming), EC 6.3.4.2
   ATP + NH3 + UTP <-> ADP + Phosphate + CTP + 2 H+  (cytosol)
   Genes: Q7A_RS07360

19. CTP aminohydrolase, EC 3.5.4.13
   H2O + CTP + H+ -> NH3 + UTP  (cytosol)
   Genes: Q7A_RS07790

20. UTP:L-glutamine amido-ligase (ADP-forming), EC 6.3.4.2
   H2O + ATP + L-Glutamine + UTP -> ADP + Phosphate + L-Glutamate + CTP + 2 H+  (cytosol)
   Genes: Q7A_RS07360

21. ATP:UDP phosphotransferase, EC 2.7.4.6
   ATP + UDP <-> ADP + UTP  (cytosol)
   Genes: Q7A_RS12465

22. 2'-Deoxycytidine 5'-monophosphate phosphohydrolase, EC 3.1.3.-, 3.1.3.5
   H2O + dCMP -> Phosphate + Deoxycytidine  (cytosol)
   Genes: Q7A_RS09830

23. Orotidine-5'-phosphate:diphosphate phospho-alpha-D-ribosyl-transferase, EC 2.4.2.10
   PRPP + Orotate -> PPi + H+ + Orotidylic acid  (cytosol)
   Genes: Q7A_RS03205

24. orotidine-5'-phosphate carboxy-lyase (UMP-forming), EC 4.1.1.23
   H+ + Orotidylic acid -> CO2 + UMP  (cytosol)
   Genes: Q7A_RS11450

25. Uridine 5'-monophosphate phosphohydrolase, EC 3.1.3.5
   H2O + UMP -> Phosphate + Uridine  (cytosol)
   Genes: Q7A_RS09830

26. ATP:UMP phosphotransferase, EC 2.7.4.14, 2.7.4.22, 2.7.4.4
   ATP + H+ + UMP -> ADP + UDP  (cytosol)

27. (S)-Dihydroorotate amidohydrolase, EC 3.5.2.3
   H2O + S-Dihydroorotate <-> H+ + N-Carbamoyl-L-aspartate  (cytosol)
   Genes: Q7A_RS09920 and Q7A_RS01220

28. Cytidine-5'-monophosphate phosphohydrolase, EC 3.1.3.5, 3.1.3.91
   H2O + CMP -> Phosphate + Cytidine  (cytosol)
   Genes: Q7A_RS09830

29. ITP:cytidine 5'-phosphotransferase, EC 2.7.1.48
   ITP + Cytidine <-> CMP + H+ + IDP  (cytosol)
   Genes: Q7A_RS06460

30. uracil hydro-lyase (adding D-ribose 5-phosphate;pseudouridine-5'-phosphate-forming), EC 3.2.-.-, 4.2.1.70
   Uracil + ribose-5-phosphate -> H2O + Pseudouridine 5'-phosphate  (cytosol)
   Genes: (Q7A_RS10645 and Q7A_RS06290) or (Q7A_RS10920 and Q7A_RS14355 and Q7A_RS02665 and Q7A_RS13725)

31. UMP:diphosphate phospho-alpha-D-ribosyltransferase, EC 2.4.2.9
   Uracil + PRPP -> PPi + H+ + UMP  (cytosol)
   Genes: Q7A_RS01210

32. hydrogen-carbonate:L-glutamine amido-ligase (ADP-forming, carbamate-phosphorylating), EC 6.3.5.5
   H2O + 2 ATP + L-Glutamine + H2CO3 -> 2 ADP + Phosphate + L-Glutamate + 2 H+ + Carbamoylphosphate  (cytosol)
   Genes: Q7A_RS13975 and Q7A_RS13970

33. Carbamoyl-phosphate:L-aspartate carbamoyltransferase, EC 2.1.3.2
   L-Aspartate + Carbamoylphosphate -> Phosphate + H+ + N-Carbamoyl-L-aspartate  (cytosol)
   Genes: Q7A_RS01215

Genes: Q7A_RS06460, Q7A_RS12465, Q7A_RS09830, Q7A_RS02145, Q7A_RS11450, Q7A_RS03205, Q7A_RS09920, Q7A_RS01220, Q7A_RS10645, Q7A_RS06290, Q7A_RS10920, Q7A_RS14355, Q7A_RS02665, Q7A_RS13725, Q7A_RS01210, Q7A_RS07360, Q7A_RS01215, Q7A_RS07790, Q7A_RS13975, Q7A_RS13970, Q7A_RS09010, Q7A_RS09015, Q7A_RS04325, Q7A_RS11755, Q7A_RS09730, Q7A_RS03110, Q7A_RS00505

Subsystem: Pyrimidine metabolism